One subsystem of NT5025 (franciscozorrilla/melanie_screen_GEMs), a genome-scale metabolic model of an organism or community that the file does not name: 111 reactions and 119 genes.
The model file names no subsystems; reactions are grouped by the subsystem or pathway that their identifiers have in BiGG, VMH, KEGG or MetaCyc, so a group may be only a fragment of its pathway.

reaction | equation | compartment | EC | gene rule | PMID
2  hydroxymethyl phenol transport inout via proton symport | H+ [extracellular space] + 2 Hydroxymethyl phenol [extracellular space] <-> H+ [cytosol] + 2 Hydroxymethyl phenol [cytosol] | several | - | - | -
6 Phospho D gluconate transport inout via proton symport | H+ [extracellular space] + 6-Phospho-D-gluconate [extracellular space] <-> 6-Phospho-D-gluconate [cytosol] + H+ [cytosol] | several | - | - | -
N-Acetyl-D-glucosamine transport via PEP:Pyr PTS | Phosphoenolpyruvate [cytosol] + N-Acetyl-D-glucosamine [extracellular space] -> N-Acetyl-D-glucosamine 6-phosphate [cytosol] + Pyruvate [cytosol] | several | - | (NZ_CP022122_1_189 and NZ_CP022122_1_199) or (NZ_CP022122_1_199 and NZ_CP022122_1_200) or (NZ_CP022122_1_1151 and NZ_CP022122_1_199 and NZ_CP022122_1_200) | -
L-alanine transport via ABC system | ATP [cytosol] + H2O [cytosol] + L-Alanine [extracellular space] -> ADP [cytosol] + L-Alanine [cytosol] + H+ [cytosol] + Phosphate [cytosol] | several | - | (NZ_CP022122_1_394 and NZ_CP022122_1_555 and NZ_CP022122_1_557) or (NZ_CP022122_1_554 and NZ_CP022122_1_555 and NZ_CP022122_1_556 and NZ_CP022122_1_557 and NZ_CP022122_1_558) | -
Arbutin transport via PEPPyr PTS | Phosphoenolpyruvate [cytosol] + Arbutin [extracellular space] -> Arbutin 6-phosphate [cytosol] + Pyruvate [cytosol] | several | - | NZ_CP022122_1_189 and NZ_CP022122_1_199 | -
L-aspartate transport via ABC system | ATP [cytosol] + H2O [cytosol] + L-Aspartate [extracellular space] -> ADP [cytosol] + L-Aspartate [cytosol] + H+ [cytosol] + Phosphate [cytosol] | several | 3.6.3.21 | NZ_CP022122_1_1267 | -
L aspartate reversible transport via proton symport | L-Aspartate [extracellular space] + H+ [extracellular space] <-> L-Aspartate [cytosol] + H+ [cytosol] | several | - | NZ_CP022122_1_1462 | -
Calcium efflux  via ABC system | ATP [cytosol] + Calcium [cytosol] + H2O [cytosol] -> ADP [cytosol] + H+ [cytosol] + Phosphate [cytosol] + Calcium [extracellular space] | several | 3.6.3, 3.6.3.8 | NZ_CP022122_1_1039 | -
Cadmium transport out via ABC system | ATP [cytosol] + Cadmium [cytosol] + H2O [cytosol] -> ADP [cytosol] + H+ [cytosol] + Phosphate [cytosol] + Cadmium [extracellular space] | several | 3.6.3.46 | NZ_CP022122_1_1793 or NZ_CP022122_1_869 | -
Cadminum transport out via antiport | Cadmium [cytosol] + H+ [extracellular space] + Potassium [extracellular space] -> H+ [cytosol] + Potassium [cytosol] + Cadmium [extracellular space] | several | - | NZ_CP022122_1_1117 | -
Cellobiose transport via ATP transporter | ATP [cytosol] + H2O [cytosol] + Cellobiose [extracellular space] -> ADP [cytosol] + H+ [cytosol] + Phosphate [cytosol] + Cellobiose [cytosol] | several | - | NZ_CP022122_1_82 or (NZ_CP022122_1_1859 and NZ_CP022122_1_82) | -
Choline transport via ABC system | ATP [cytosol] + H2O [cytosol] + Choline [extracellular space] -> ADP [cytosol] + Choline [cytosol] + H+ [cytosol] + Phosphate [cytosol] | several | - | NZ_CP022122_1_2084 or (NZ_CP022122_1_2084 and NZ_CP022122_1_920) | -
Choline sulfate transport in via ABC system | ATP [cytosol] + H2O [cytosol] + Choline sulfate [extracellular space] -> ADP [cytosol] + H+ [cytosol] + Phosphate [cytosol] + Choline sulfate [cytosol] | several | - | NZ_CP022122_1_2084 and NZ_CP022122_1_920 | -
Citrate transport via acetate antiport | Acetate [cytosol] + Citrate [extracellular space] -> Citrate [cytosol] + Acetate [extracellular space] | several | - | - | -
L-carnitine transport via ABC system | ATP [cytosol] + H2O [cytosol] + L-Carnitine [extracellular space] -> ADP [cytosol] + L-Carnitine [cytosol] + H+ [cytosol] + Phosphate [cytosol] | several | - | NZ_CP022122_1_2084 or (NZ_CP022122_1_2084 and NZ_CP022122_1_920) | -
Chromate transport out via proton antiport | H+ [extracellular space] + Chromate [cytosol] -> H+ [cytosol] + Chromate [extracellular space] | several | - | - | -
Copper export via ATPase | ATP [cytosol] + Cu2+ [cytosol] + H2O [cytosol] -> ADP [cytosol] + H+ [cytosol] + Phosphate [cytosol] + Cu2+ [extracellular space] | several | 3.6.3.4 | NZ_CP022122_1_1808 | -
Cytidine transport in via proton symport | Cytidine [extracellular space] + H+ [extracellular space] -> Cytidine [cytosol] + H+ [cytosol] | several | - | - | -
D-alanine transport via proton symport | D-Alanine [extracellular space] + H+ [extracellular space] <-> D-Alanine [cytosol] + H+ [cytosol] | several | - | NZ_CP022122_1_1721 or NZ_CP022122_1_590 | -
Dipeptide transport via ABC system  cgly | ATP [cytosol] + H2O [cytosol] + Cys-Gly [extracellular space] -> ADP [cytosol] + Cys-Gly [cytosol] + H+ [cytosol] + Phosphate [cytosol] | several | - | NZ_CP022122_1_1652 and NZ_CP022122_1_1858 and NZ_CP022122_1_1860 and NZ_CP022122_1_85 | -
D-serine transport via proton symport | H+ [extracellular space] + D-Serine [extracellular space] <-> H+ [cytosol] + D-Serine [cytosol] | several | - | - | -
Ethanolamine transport inout via proton symport | Ethanolamine [extracellular space] + H+ [extracellular space] -> Ethanolamine [cytosol] + H+ [cytosol] | several | - | NZ_CP022122_1_259 | -
Iron (II) transport via ABC system | ATP [cytosol] + H2O [cytosol] + Fe2+ [extracellular space] -> ADP [cytosol] + Fe2+ [cytosol] + H+ [cytosol] + Phosphate [cytosol] | several | - | NZ_CP022122_1_1452 or NZ_CP022122_1_1745 or NZ_CP022122_1_2007 | -
Iron (III) transport via ABC system | ATP [cytosol] + H2O [cytosol] + Fe3+ [extracellular space] -> ADP [cytosol] + Fe3+ [cytosol] + H+ [cytosol] + Phosphate [cytosol] | several | 3.6.3.30 | NZ_CP022122_1_1184 or NZ_CP022122_1_1296 or NZ_CP022122_1_1452 or NZ_CP022122_1_1747 or NZ_CP022122_1_1748 or NZ_CP022122_1_1749 or NZ_CP022122_1_1752 or NZ_CP022122_1_1754 or NZ_CP022122_1_225 or NZ_CP022122_1_955 or (NZ_CP022122_1_1184 and NZ_CP022122_1_1747) or (NZ_CP022122_1_1184 and NZ_CP022122_1_1749) or (NZ_CP022122_1_1184 and NZ_CP022122_1_1752) or (NZ_CP022122_1_1184 and NZ_CP022122_1_1754) or (NZ_CP022122_1_1184 and NZ_CP022122_1_225) or (NZ_CP022122_1_1184 and NZ_CP022122_1_955) or (NZ_CP022122_1_1296 and NZ_CP022122_1_1747) or (NZ_CP022122_1_1296 and NZ_CP022122_1_1749) or (NZ_CP022122_1_1296 and NZ_CP022122_1_1752) or (NZ_CP022122_1_1296 and NZ_CP022122_1_1754) or (NZ_CP022122_1_1296 and NZ_CP022122_1_225) or (NZ_CP022122_1_1296 and NZ_CP022122_1_955) or (NZ_CP022122_1_1747 and NZ_CP022122_1_1748) or (NZ_CP022122_1_1747 and NZ_CP022122_1_1749) or (NZ_CP022122_1_1747 and NZ_CP022122_1_1754) or (NZ_CP022122_1_1748 and NZ_CP022122_1_1749) or (NZ_CP022122_1_1748 and NZ_CP022122_1_1752) or (NZ_CP022122_1_1748 and NZ_CP022122_1_1754) or (NZ_CP022122_1_1748 and NZ_CP022122_1_225) or (NZ_CP022122_1_1748 and NZ_CP022122_1_955) or (NZ_CP022122_1_1749 and NZ_CP022122_1_1752) or (NZ_CP022122_1_1749 and NZ_CP022122_1_225) or (NZ_CP022122_1_1749 and NZ_CP022122_1_955) or (NZ_CP022122_1_1752 and NZ_CP022122_1_1754) or (NZ_CP022122_1_1754 and NZ_CP022122_1_225) or (NZ_CP022122_1_1754 and NZ_CP022122_1_955) or (NZ_CP022122_1_1183 and NZ_CP022122_1_1185 and NZ_CP022122_1_1296) or (NZ_CP022122_1_1184 and NZ_CP022122_1_1747 and NZ_CP022122_1_1749) or (NZ_CP022122_1_1184 and NZ_CP022122_1_1747 and NZ_CP022122_1_1754) or (NZ_CP022122_1_1184 and NZ_CP022122_1_1749 and NZ_CP022122_1_1752) or (NZ_CP022122_1_1184 and NZ_CP022122_1_1749 and NZ_CP022122_1_225) or (NZ_CP022122_1_1184 and NZ_CP022122_1_1749 and NZ_CP022122_1_955) or (NZ_CP022122_1_1184 and NZ_CP022122_1_1752 and NZ_CP022122_1_1754) or (NZ_CP022122_1_1184 and NZ_CP022122_1_1754 and NZ_CP022122_1_225) or (NZ_CP022122_1_1184 and NZ_CP022122_1_1754 and NZ_CP022122_1_955) or (NZ_CP022122_1_1296 and NZ_CP022122_1_1747 and NZ_CP022122_1_1749) or (NZ_CP022122_1_1296 and NZ_CP022122_1_1747 and NZ_CP022122_1_1754) or (NZ_CP022122_1_1296 and NZ_CP022122_1_1749 and NZ_CP022122_1_1752) or (NZ_CP022122_1_1296 and NZ_CP022122_1_1749 and NZ_CP022122_1_225) or (NZ_CP022122_1_1296 and NZ_CP022122_1_1749 and NZ_CP022122_1_955) or (NZ_CP022122_1_1296 and NZ_CP022122_1_1752 and NZ_CP022122_1_1754) or (NZ_CP022122_1_1296 and NZ_CP022122_1_1754 and NZ_CP022122_1_225) or (NZ_CP022122_1_1296 and NZ_CP022122_1_1754 and NZ_CP022122_1_955) or (NZ_CP022122_1_1747 and NZ_CP022122_1_1748 and NZ_CP022122_1_1749) or (NZ_CP022122_1_1747 and NZ_CP022122_1_1748 and NZ_CP022122_1_1754) or (NZ_CP022122_1_1748 and NZ_CP022122_1_1749 and NZ_CP022122_1_1752) or (NZ_CP022122_1_1748 and NZ_CP022122_1_1749 and NZ_CP022122_1_225) or (NZ_CP022122_1_1748 and NZ_CP022122_1_1749 and NZ_CP022122_1_955) or (NZ_CP022122_1_1748 and NZ_CP022122_1_1752 and NZ_CP022122_1_1754) or (NZ_CP022122_1_1748 and NZ_CP022122_1_1754 and NZ_CP022122_1_225) or (NZ_CP022122_1_1748 and NZ_CP022122_1_1754 and NZ_CP022122_1_955) | -
Ferric iron uptake, plasma membrane | Fe3+ [extracellular space] -> Fe3+ [cytosol] | several | - | NZ_CP022122_1_809 | -
Iron  III  dicitrate transport via ABC system | ATP [cytosol] + H2O [cytosol] + 2 Citrate [extracellular space] + Fe3+ [extracellular space] -> ADP [cytosol] + 2 Citrate [cytosol] + Fe3+ [cytosol] + H+ [cytosol] + Phosphate [cytosol] | several | - | NZ_CP022122_1_1297 or (NZ_CP022122_1_1256 and NZ_CP022122_1_1257) or (NZ_CP022122_1_1256 and NZ_CP022122_1_1753) or (NZ_CP022122_1_1257 and NZ_CP022122_1_1752) or (NZ_CP022122_1_1752 and NZ_CP022122_1_1753) or (NZ_CP022122_1_1256 and NZ_CP022122_1_1257 and NZ_CP022122_1_1258) or (NZ_CP022122_1_1256 and NZ_CP022122_1_1258 and NZ_CP022122_1_1753) or (NZ_CP022122_1_1257 and NZ_CP022122_1_1258 and NZ_CP022122_1_1752) or (NZ_CP022122_1_1258 and NZ_CP022122_1_1752 and NZ_CP022122_1_1753) | -
Folate transport via proton simport | H+ [extracellular space] + Folate [extracellular space] <-> H+ [cytosol] + Folate [cytosol] | several | - | - | -
Formate transport in via proton symport | Formate [extracellular space] + H+ [extracellular space] -> Formate [cytosol] + H+ [cytosol] | several | - | NZ_CP022122_1_916 | -
D-fructose transport via PEP:Pyr PTS | Phosphoenolpyruvate [cytosol] + D-Fructose [extracellular space] -> D-Fructose 1-phosphate [cytosol] + Pyruvate [cytosol] | several | - | NZ_CP022122_1_546 or (NZ_CP022122_1_199 and NZ_CP022122_1_200) or (NZ_CP022122_1_189 and NZ_CP022122_1_199 and NZ_CP022122_1_546) or (NZ_CP022122_1_1435 and NZ_CP022122_1_1436 and NZ_CP022122_1_1438 and NZ_CP022122_1_189 and NZ_CP022122_1_199) | -
Fumarate reversible transport via symport | Fumarate [extracellular space] + H+ [extracellular space] <-> Fumarate [cytosol] + H+ [cytosol] | several | - | NZ_CP022122_1_1462 | -
D-galactose transport via ABC system | ATP [cytosol] + H2O [cytosol] + D-Galactose [extracellular space] -> ADP [cytosol] + D-Galactose [cytosol] + H+ [cytosol] + Phosphate [cytosol] | several | 3.6.3.17 | NZ_CP022122_1_890 and NZ_CP022122_1_891 and NZ_CP022122_1_892 | -
Galactitol transport via PEP:Pyr PTS | Phosphoenolpyruvate [cytosol] + Galactitol [extracellular space] -> Galactitol 1-phosphate [cytosol] + Pyruvate [cytosol] | several | - | NZ_CP022122_1_199 and NZ_CP022122_1_200 | -
D-glucosamine transport via PEP:Pyr PTS | Phosphoenolpyruvate [cytosol] + D-Glucosamine [extracellular space] -> D-Glucosamine 6-phosphate [cytosol] + Pyruvate [cytosol] | several | - | (NZ_CP022122_1_189 and NZ_CP022122_1_199) or (NZ_CP022122_1_1435 and NZ_CP022122_1_1438 and NZ_CP022122_1_199 and NZ_CP022122_1_200) | -
Gamma butyrobetaine transport in via ABC system | ATP [cytosol] + H2O [cytosol] + Gamma-butyrobetaine [extracellular space] -> ADP [cytosol] + Gamma-butyrobetaine [cytosol] + H+ [cytosol] + Phosphate [cytosol] | several | - | NZ_CP022122_1_2084 and NZ_CP022122_1_920 | -
D gluconate transport via proton symport | H+ [extracellular space] + D Gluconate [extracellular space] -> H+ [cytosol] + D Gluconate [cytosol] | several | - | NZ_CP022122_1_1827 | -
D-gluconate transport via proton symport, reversible | D-Gluconate [extracellular space] + H+ [extracellular space] <-> D-Gluconate [cytosol] + H+ [cytosol] | several | - | NZ_CP022122_1_1827 | -
D-glucose transport via PEP:Pyr PTS | Phosphoenolpyruvate [cytosol] + D-Glucose [extracellular space] -> D-Glucose 6-phosphate [cytosol] + Pyruvate [cytosol] | several | - | NZ_CP022122_1_1151 or (NZ_CP022122_1_189 and NZ_CP022122_1_199) or (NZ_CP022122_1_1151 and NZ_CP022122_1_199 and NZ_CP022122_1_200) or (NZ_CP022122_1_1435 and NZ_CP022122_1_1438 and NZ_CP022122_1_199 and NZ_CP022122_1_200) | -
L-glutamine transport via ABC system | ATP [cytosol] + H2O [cytosol] + L-Glutamine [extracellular space] -> ADP [cytosol] + L-Glutamine [cytosol] + H+ [cytosol] + Phosphate [cytosol] | several | 3.6.3.21 | NZ_CP022122_1_1267 or NZ_CP022122_1_632 or (NZ_CP022122_1_1267 and NZ_CP022122_1_1268) | -
L-glutamate transport via ABC system | ATP [cytosol] + H2O [cytosol] + L-Glutamate [extracellular space] -> ADP [cytosol] + L-Glutamate [cytosol] + H+ [cytosol] + Phosphate [cytosol] | several | 3.6.3.21 | NZ_CP022122_1_1267 or (NZ_CP022122_1_1266 and NZ_CP022122_1_1267) | -
L glutamate transport via proton symport  reversible | L-Glutamate [extracellular space] + H+ [extracellular space] <-> L-Glutamate [cytosol] + H+ [cytosol] | several | - | NZ_CP022122_1_1462 or NZ_CP022122_1_207 | -
Na+/glutamate symport | L-Glutamate [extracellular space] + Sodium [extracellular space] -> L-Glutamate [cytosol] + Sodium [cytosol] | several | - | NZ_CP022122_1_1274 or NZ_CP022122_1_1462 | -
Glycine transport via ABC system | ATP [cytosol] + H2O [cytosol] + Glycine [periplasm] -> ADP [cytosol] + Glycine [cytosol] + H+ [cytosol] + Phosphate [cytosol] | several | - | NZ_CP022122_1_1267 or NZ_CP022122_1_955 | -
Glycine betaine transport via ABC system | ATP [cytosol] + H2O [cytosol] + Glycine betaine [extracellular space] -> ADP [cytosol] + Glycine betaine [cytosol] + H+ [cytosol] + Phosphate [cytosol] | several | - | NZ_CP022122_1_2084 or (NZ_CP022122_1_2084 and NZ_CP022122_1_920) | -
Glycine betaine transport via proton symport, reversible | Glycine betaine [extracellular space] + H+ [extracellular space] <-> Glycine betaine [cytosol] + H+ [cytosol] | several | - | - | -
Sn-Glycerol 3-phosphate transport via ABC system | ATP [cytosol] + H2O [cytosol] + Glycerol 3-phosphate [extracellular space] -> ADP [cytosol] + Glycerol 3-phosphate [cytosol] + H+ [cytosol] + Phosphate [cytosol] | several | 3.6.3.20 | NZ_CP022122_1_1674 or NZ_CP022122_1_1744 | -
Glycerol transport via uniport (facilitated diffusion) | Glycerol [extracellular space] -> Glycerol [cytosol] | several | - | NZ_CP022122_1_1927 | -
Hexadecanoate transport via proton symport | H+ [extracellular space] + Hexadecanoate (n-C16:0) [extracellular space] -> H+ [cytosol] + Hexadecanoate (n-C16:0) [cytosol] | several | - | NZ_CP022122_1_1059 | -
Hexadecanoate transport via proton symport | H+ [periplasm] + Hexadecanoate (n-C16:0) [periplasm] -> H+ [cytosol] + Hexadecanoate (n-C16:0) [cytosol] | several | - | NZ_CP022122_1_1059 | -
Hydroquinone transport inout via proton symport | H+ [extracellular space] + Hydroquinone [extracellular space] <-> H+ [cytosol] + Hydroquinone [cytosol] | several | - | - | -
L-isoleucine transport via ABC system | ATP [cytosol] + H2O [cytosol] + L-Isoleucine [extracellular space] -> ADP [cytosol] + H+ [cytosol] + L-Isoleucine [cytosol] + Phosphate [cytosol] | several | - | (NZ_CP022122_1_394 and NZ_CP022122_1_555 and NZ_CP022122_1_557) or (NZ_CP022122_1_554 and NZ_CP022122_1_555 and NZ_CP022122_1_556 and NZ_CP022122_1_557 and NZ_CP022122_1_558) | -
L isoleucine reversible transport via proton symport | H+ [extracellular space] + L-Isoleucine [extracellular space] <-> H+ [cytosol] + L-Isoleucine [cytosol] | several | - | NZ_CP022122_1_294 or (NZ_CP022122_1_1021 and NZ_CP022122_1_1022) | -
Inositol transport in via ABC transport | ATP [cytosol] + H2O [cytosol] + Myo-Inositol [extracellular space] -> ADP [cytosol] + H+ [cytosol] + Myo-Inositol [cytosol] + Phosphate [cytosol] | several | - | NZ_CP022122_1_1744 | -
Inositol transport in via proton symport | H+ [extracellular space] + Myo-Inositol [extracellular space] <-> H+ [cytosol] + Myo-Inositol [cytosol] | several | - | - | -
Lactose transport via ABC system (import) | ATP [cytosol] + H2O [cytosol] + Lactose [extracellular space] -> ADP [cytosol] + H+ [cytosol] + Lactose [cytosol] + Phosphate [cytosol] | several | - | NZ_CP022122_1_1859 and NZ_CP022122_1_83 | -
Cysteate transport via ABC system | ATP [cytosol] + H2O [cytosol] + L-Cysteate [extracellular space] -> ADP [cytosol] + H+ [cytosol] + Phosphate [cytosol] + L-Cysteate [cytosol] | several | - | NZ_CP022122_1_1817 | -
L-leucine transport via ABC system | ATP [cytosol] + H2O [cytosol] + L-Leucine [extracellular space] -> ADP [cytosol] + H+ [cytosol] + L-Leucine [cytosol] + Phosphate [cytosol] | several | - | (NZ_CP022122_1_394 and NZ_CP022122_1_555 and NZ_CP022122_1_557) or (NZ_CP022122_1_554 and NZ_CP022122_1_555 and NZ_CP022122_1_556 and NZ_CP022122_1_557 and NZ_CP022122_1_558) | -
L leucine reversible transport via proton symport | H+ [extracellular space] + L-Leucine [extracellular space] <-> H+ [cytosol] + L-Leucine [cytosol] | several | - | NZ_CP022122_1_294 or (NZ_CP022122_1_1021 and NZ_CP022122_1_1022) | -
Malate HNa lactate antiporter | L-Lactate [cytosol] + Sodium [cytosol] + 2 H+ [extracellular space] + L-Malate [extracellular space] -> 2 H+ [cytosol] + L-Malate [cytosol] + L-Lactate [extracellular space] + Sodium [extracellular space] | several | - | NZ_CP022122_1_397 | -
L malate reversible transport via proton symport | H+ [extracellular space] + L-Malate [extracellular space] <-> H+ [cytosol] + L-Malate [cytosol] | several | - | NZ_CP022122_1_1462 | -
Maltose transport via ABC system | ATP [cytosol] + H2O [cytosol] + Maltose [extracellular space] -> ADP [cytosol] + H+ [cytosol] + Maltose [cytosol] + Phosphate [cytosol] | several | 3.6.3.19 | NZ_CP022122_1_1674 or NZ_CP022122_1_1744 | -
Maltohexaose transport via ABC system | ATP [cytosol] + H2O [cytosol] + Maltohexaose [extracellular space] -> ADP [cytosol] + H+ [cytosol] + Maltohexaose [cytosol] + Phosphate [cytosol] | several | - | NZ_CP022122_1_1744 | -
Maltose transport via PEP:Pyr PTS | Phosphoenolpyruvate [cytosol] + Maltose [extracellular space] -> Maltose 6'-phosphate [cytosol] + Pyruvate [cytosol] | several | - | (NZ_CP022122_1_189 and NZ_CP022122_1_199) or (NZ_CP022122_1_1151 and NZ_CP022122_1_199 and NZ_CP022122_1_200) | -
Maltotriose transport via ABC system | ATP [cytosol] + H2O [cytosol] + Maltotriose [extracellular space] -> ADP [cytosol] + H+ [cytosol] + Maltotriose [cytosol] + Phosphate [cytosol] | several | 3.6.3 | NZ_CP022122_1_1744 | -
L-methionine transport via ABC system | ATP [cytosol] + H2O [cytosol] + L-Methionine [extracellular space] -> ADP [cytosol] + H+ [cytosol] + L-Methionine [cytosol] + Phosphate [cytosol] | several | - | NZ_CP022122_1_955 or (NZ_CP022122_1_1409 and NZ_CP022122_1_1410 and NZ_CP022122_1_1485) or (NZ_CP022122_1_1409 and NZ_CP022122_1_1410 and NZ_CP022122_1_395) | -
L methionine S oxide transport via ABC system | ATP [cytosol] + H2O [cytosol] + L Methionine S oxide [extracellular space] -> ADP [cytosol] + H+ [cytosol] + Phosphate [cytosol] + L Methionine S oxide [cytosol] | several | - | NZ_CP022122_1_955 or (NZ_CP022122_1_1409 and NZ_CP022122_1_1410 and NZ_CP022122_1_395) | -
L methionine R oxide transport via ABC system | ATP [cytosol] + H2O [cytosol] + L methionine R oxide [extracellular space] -> ADP [cytosol] + H+ [cytosol] + Phosphate [cytosol] + L methionine R oxide [cytosol] | several | - | NZ_CP022122_1_955 or (NZ_CP022122_1_1409 and NZ_CP022122_1_1410 and NZ_CP022122_1_395) | -
Magnesium transport in/out via permease (no H+) | Magnesium [extracellular space] -> Magnesium [cytosol] | several | - | NZ_CP022122_1_1717 | -
Manganese transport via ABC system | ATP [cytosol] + H2O [cytosol] + Mn2+ [extracellular space] -> ADP [cytosol] + H+ [cytosol] + Mn2+ [cytosol] + Phosphate [cytosol] | several | 3.6.3.35 | NZ_CP022122_1_216 or (NZ_CP022122_1_215 and NZ_CP022122_1_216) or (NZ_CP022122_1_1395 and NZ_CP022122_1_1396 and NZ_CP022122_1_1397 and NZ_CP022122_1_1398) | -
Mannitol transport via PEP:Pyr PTS | Phosphoenolpyruvate [cytosol] + D-Mannitol [extracellular space] -> D-Mannitol 1-phosphate [cytosol] + Pyruvate [cytosol] | several | - | (NZ_CP022122_1_189 and NZ_CP022122_1_199) or (NZ_CP022122_1_199 and NZ_CP022122_1_200) | -
Manganese transport in via proton symport | H+ [extracellular space] + Mn2+ [extracellular space] -> H+ [cytosol] + Mn2+ [cytosol] | several | - | NZ_CP022122_1_1615 | -
Molybdate transport via ABC system | ATP [cytosol] + H2O [cytosol] + Molybdate [extracellular space] -> ADP [cytosol] + H+ [cytosol] + Molybdate [cytosol] + Phosphate [cytosol] | several | 3.6.3.29 | NZ_CP022122_1_395 | -
Methanesulfonate transport via ABC system | ATP [cytosol] + H2O [cytosol] + Methanesulfonate [extracellular space] -> ADP [cytosol] + H+ [cytosol] + Methanesulfonate [cytosol] + Phosphate [cytosol] | several | - | NZ_CP022122_1_1817 | -
NADH: quinone oxidoreductas, NQR-type | 4 H+ [cytosol] + Sodium [cytosol] + Nicotinamide adenine dinucleotide - reduced [cytosol] + Ubiquinone-8 [cytosol] -> Nicotinamide adenine dinucleotide [cytosol] + Ubiquinol-8 [cytosol] + 3 H+ [periplasm] + Sodium [periplasm] | several | - | NZ_CP022122_1_249 and NZ_CP022122_1_28 | -
Sodium proton antiporter (H:NA is 2) | Sodium [cytosol] + 2 H+ [extracellular space] -> 2 H+ [cytosol] + Sodium [extracellular space] | several | - | NZ_CP022122_1_1083 or NZ_CP022122_1_585 | -
Nickel transport via ABC system | ATP [cytosol] + H2O [cytosol] + Nickel [extracellular space] -> ADP [cytosol] + H+ [cytosol] + Nickel [cytosol] + Phosphate [cytosol] | several | 3.6.3.24 | NZ_CP022122_1_1408 or NZ_CP022122_1_947 or (NZ_CP022122_1_461 and NZ_CP022122_1_462 and NZ_CP022122_1_463 and NZ_CP022122_1_948) | -
Octadecanoate transport via proton symport | H+ [extracellular space] + Octadecanoate (n-C18:0) [extracellular space] -> H+ [cytosol] + Octadecanoate (n-C18:0) [cytosol] | several | - | NZ_CP022122_1_1059 | -
Octadecanoate transport via proton symport | H+ [periplasm] + Octadecanoate (n-C18:0) [periplasm] -> H+ [cytosol] + Octadecanoate (n-C18:0) [cytosol] | several | - | NZ_CP022122_1_1773 | -
Octadecenoate transport via proton symport | H+ [periplasm] + Octadecenoate (n-C18:1) [periplasm] -> H+ [cytosol] + Octadecenoate (n-C18:1) [cytosol] | several | - | NZ_CP022122_1_1773 | -
Oxalate transport in via proton symport | H+ [extracellular space] + Oxalate [extracellular space] -> H+ [cytosol] + Oxalate [cytosol] | several | - | - | -
PACt2r | H+ [extracellular space] + Phenylacetic acid [extracellular space] <-> H+ [cytosol] + Phenylacetic acid [cytosol] | several | - | - | -
Pdima translocase | Phthiocerol dimycocerosate A (Mtb) [cytosol] -> Phthiocerol dimycocerosate A (Mtb) [extracellular space] | several | - | - | -
Phosphate transport in/out via three Na+ symporter | 3 Sodium [extracellular space] + Phosphate [extracellular space] -> 3 Sodium [cytosol] + Phosphate [cytosol] | several | - | NZ_CP022122_1_1776 | -
L-proline transport via ABC system | ATP [cytosol] + H2O [cytosol] + L-Proline [extracellular space] -> ADP [cytosol] + H+ [cytosol] + Phosphate [cytosol] + L-Proline [cytosol] | several | - | NZ_CP022122_1_2084 or (NZ_CP022122_1_2084 and NZ_CP022122_1_920) or (NZ_CP022122_1_2085 and NZ_CP022122_1_373) | -
O Phospho L serine transport in via proton symport | H+ [extracellular space] + O-Phospho-L-serine [extracellular space] <-> H+ [cytosol] + O-Phospho-L-serine [cytosol] | several | - | - | -
Putrescine transport via ABC system | ATP [cytosol] + H2O [cytosol] + Putrescine [extracellular space] -> ADP [cytosol] + H+ [cytosol] + Phosphate [cytosol] + Putrescine [cytosol] | several | 3.6.3.31 | NZ_CP022122_1_1674 or NZ_CP022122_1_395 or (NZ_CP022122_1_1448 and NZ_CP022122_1_203 and NZ_CP022122_1_204 and NZ_CP022122_1_205) | -
L-rhamnose transport (ATP-dependent) | ATP [cytosol] + H2O [cytosol] + L-Rhamnose [extracellular space] -> ADP [cytosol] + H+ [cytosol] + Phosphate [cytosol] + L-Rhamnose [cytosol] | several | - | NZ_CP022122_1_1651 and NZ_CP022122_1_1652 | -
Ferredoxin:NAD oxidoreductase ( 2 protons traslocation) | 3 H+ [cytosol] + Nicotinamide adenine dinucleotide [cytosol] + Ferredoxin (reduced form 4:2) [cytosol] -> Nicotinamide adenine dinucleotide - reduced [cytosol] + 2 H+ [extracellular space] + Ferredoxin (oxidized form 4:2) [cytosol] | several | - | NZ_CP022122_1_27 and NZ_CP022122_1_28 and NZ_CP022122_1_29 and NZ_CP022122_1_30 and NZ_CP022122_1_31 and NZ_CP022122_1_32 | -
Salicin transport via PEP:Pyr PTS | Phosphoenolpyruvate [cytosol] + Salicin [extracellular space] -> Pyruvate [cytosol] + Salicin 6-phosphate [cytosol] | several | - | NZ_CP022122_1_189 and NZ_CP022122_1_199 | -
L-serine transport via ABC system (periplasm) | ATP [cytosol] + H2O [cytosol] + L-Serine [periplasm] -> ADP [cytosol] + H+ [cytosol] + Phosphate [cytosol] + L-Serine [cytosol] | several | - | NZ_CP022122_1_955 | -
Spermidine transport via ABC system | ATP [cytosol] + H2O [cytosol] + Spermidine [extracellular space] -> ADP [cytosol] + H+ [cytosol] + Phosphate [cytosol] + Spermidine [cytosol] | several | 3.6.3.31 | NZ_CP022122_1_1674 or NZ_CP022122_1_395 or (NZ_CP022122_1_1448 and NZ_CP022122_1_203 and NZ_CP022122_1_204 and NZ_CP022122_1_205) | -
Sulfur diffusion | Sulfur [extracellular space] <-> Sulfur [cytosol] | several | - | none (spontaneous) | -
Sucrose transport via PEP:Pyr PTS | Phosphoenolpyruvate [cytosol] + Sucrose [extracellular space] -> Pyruvate [cytosol] + Sucrose 6-phosphate [cytosol] | several | - | (NZ_CP022122_1_189 and NZ_CP022122_1_199) or (NZ_CP022122_1_1151 and NZ_CP022122_1_199 and NZ_CP022122_1_200) | -
Sulfate transport via ABC system | ATP [cytosol] + H2O [cytosol] + Sulfate [extracellular space] -> ADP [cytosol] + H+ [cytosol] + Phosphate [cytosol] + Sulfate [cytosol] | several | 3.6.3.25 | NZ_CP022122_1_1819 | -
Taurine transport via ABC system | ATP [cytosol] + H2O [cytosol] + Taurine [extracellular space] -> ADP [cytosol] + H+ [cytosol] + Phosphate [cytosol] + Taurine [cytosol] | several | 3.6.3.36 | NZ_CP022122_1_1817 or NZ_CP022122_1_1819 | -
Thiamine transport via ABC system | ATP [cytosol] + H2O [cytosol] + Thiamin [extracellular space] -> ADP [cytosol] + H+ [cytosol] + Phosphate [cytosol] + Thiamin [cytosol] | several | - | - | -
Trehalose transport via PEP:Pyr PTS | Phosphoenolpyruvate [cytosol] + Trehalose [extracellular space] -> Pyruvate [cytosol] + Alpha,alpha'-Trehalose 6-phosphate [cytosol] | several | 2.7.1.69 | (NZ_CP022122_1_189 and NZ_CP022122_1_199) or (NZ_CP022122_1_1151 and NZ_CP022122_1_199 and NZ_CP022122_1_200) | -
L tryptophan reversible transport via proton symport | H+ [extracellular space] + L-Tryptophan [extracellular space] <-> H+ [cytosol] + L-Tryptophan [cytosol] | several | - | - | -
Thiosulfate transport via ABC system | ATP [cytosol] + H2O [cytosol] + Thiosulfate [extracellular space] -> ADP [cytosol] + H+ [cytosol] + Phosphate [cytosol] + Thiosulfate [cytosol] | several | 3.6.3.25 | NZ_CP022122_1_1819 | -
Tetradecanoate transport via proton symport | H+ [extracellular space] + Tetradecanoate (n-C14:0) [extracellular space] -> H+ [cytosol] + Tetradecanoate (n-C14:0) [cytosol] | several | - | NZ_CP022122_1_1059 | -
Tetradecanoate transport via proton symport | H+ [periplasm] + Tetradecanoate (n-C14:0) [periplasm] -> H+ [cytosol] + Tetradecanoate (n-C14:0) [cytosol] | several | - | - | -
L-valine transport via ABC system | ATP [cytosol] + H2O [cytosol] + L-Valine [extracellular space] -> ADP [cytosol] + H+ [cytosol] + Phosphate [cytosol] + L-Valine [cytosol] | several | - | (NZ_CP022122_1_394 and NZ_CP022122_1_555 and NZ_CP022122_1_557) or (NZ_CP022122_1_554 and NZ_CP022122_1_555 and NZ_CP022122_1_556 and NZ_CP022122_1_557 and NZ_CP022122_1_558) | -
L valine reversible transport via proton symport | H+ [extracellular space] + L-Valine [extracellular space] <-> H+ [cytosol] + L-Valine [cytosol] | several | - | NZ_CP022122_1_294 or (NZ_CP022122_1_1021 and NZ_CP022122_1_1022) | -
D-xylose transport via ABC system | ATP [cytosol] + H2O [cytosol] + D-Xylose [extracellular space] -> ADP [cytosol] + H+ [cytosol] + Phosphate [cytosol] + D-Xylose [cytosol] | several | - | NZ_CP022122_1_1987 or (NZ_CP022122_1_1651 and NZ_CP022122_1_1652) or (NZ_CP022122_1_1859 and NZ_CP022122_1_83) | -
Acetoin transport via ABC system | ATP [cytosol] + H2O [cytosol] + R Acetoin [extracellular space] -> ADP [cytosol] + H+ [cytosol] + Phosphate [cytosol] + R Acetoin [cytosol] | several | - | NZ_CP022122_1_1230 and NZ_CP022122_1_1231 | -
Acetoin efflux  via ABC system | ATP [cytosol] + H2O [cytosol] + R Acetoin [cytosol] -> ADP [cytosol] + H+ [cytosol] + Phosphate [cytosol] + R Acetoin [extracellular space] | several | - | NZ_CP022122_1_1230 and NZ_CP022122_1_1231 | -
Cobalt transport via ABC system | ATP [cytosol] + H2O [cytosol] + Co2+ [extracellular space] -> ADP [cytosol] + Co2+ [cytosol] + H+ [cytosol] + Phosphate [cytosol] | several | - | NZ_CP022122_1_373 or (NZ_CP022122_1_1260 and NZ_CP022122_1_1261) or (NZ_CP022122_1_1260 and NZ_CP022122_1_1261 and NZ_CP022122_1_1262) or (NZ_CP022122_1_2080 and NZ_CP022122_1_2081 and NZ_CP022122_1_2082) | -
Cobalt (Co+2) transport via diffusion (extracellular to cytoplasm) | Co2+ [cytosol] <-> Co2+ [extracellular space] | several | - | NZ_CP022122_1_1717 | -
D-ribose transport via ABC system | ATP [cytosol] + H2O [cytosol] + D-Ribose [extracellular space] -> ADP [cytosol] + H+ [cytosol] + Phosphate [cytosol] + D-Ribose [cytosol] | several | 3.6.3.17 | NZ_CP022122_1_1987 | -
D ribose transport out via ABC system | ATP [cytosol] + H2O [cytosol] + D-Ribose [cytosol] -> ADP [cytosol] + H+ [cytosol] + Phosphate [cytosol] + D-Ribose [extracellular space] | several | - | NZ_CP022122_1_1987 | -
Zinc transport out via antiport | Zinc [cytosol] + H+ [extracellular space] + Potassium [extracellular space] -> H+ [cytosol] + Potassium [cytosol] + Zinc [extracellular space] | several | - | NZ_CP022122_1_1117 | -
Zinc transport via ABC system | ATP [cytosol] + H2O [cytosol] + Zinc [extracellular space] -> ADP [cytosol] + H+ [cytosol] + Phosphate [cytosol] + Zinc [cytosol] | several | 3.6.3.5 | NZ_CP022122_1_216 or (NZ_CP022122_1_215 and NZ_CP022122_1_216) or (NZ_CP022122_1_218 and NZ_CP022122_1_373) or (NZ_CP022122_1_215 and NZ_CP022122_1_216 and NZ_CP022122_1_218) | -

Genes: NZ_CP022122_1_189, NZ_CP022122_1_199, NZ_CP022122_1_200, NZ_CP022122_1_1151, NZ_CP022122_1_1230, NZ_CP022122_1_1231, NZ_CP022122_1_394, NZ_CP022122_1_555, NZ_CP022122_1_557, NZ_CP022122_1_554, NZ_CP022122_1_556, NZ_CP022122_1_558, NZ_CP022122_1_1267, NZ_CP022122_1_1462, NZ_CP022122_1_1039, NZ_CP022122_1_1793, NZ_CP022122_1_869, NZ_CP022122_1_1117, NZ_CP022122_1_82, NZ_CP022122_1_1859, NZ_CP022122_1_2084, NZ_CP022122_1_920, NZ_CP022122_1_373, NZ_CP022122_1_1260, NZ_CP022122_1_1261, NZ_CP022122_1_1262, NZ_CP022122_1_2080, NZ_CP022122_1_2081, NZ_CP022122_1_2082, NZ_CP022122_1_1717, NZ_CP022122_1_1808, NZ_CP022122_1_1721, NZ_CP022122_1_590, NZ_CP022122_1_1652, NZ_CP022122_1_1858, NZ_CP022122_1_1860, NZ_CP022122_1_85, NZ_CP022122_1_259, NZ_CP022122_1_1452, NZ_CP022122_1_1745, NZ_CP022122_1_2007, NZ_CP022122_1_1184, NZ_CP022122_1_1296, NZ_CP022122_1_1747, NZ_CP022122_1_1748, NZ_CP022122_1_1749, NZ_CP022122_1_1752, NZ_CP022122_1_1754, NZ_CP022122_1_225, NZ_CP022122_1_955, NZ_CP022122_1_1183, NZ_CP022122_1_1185, NZ_CP022122_1_809, NZ_CP022122_1_1297, NZ_CP022122_1_1256, NZ_CP022122_1_1257, NZ_CP022122_1_1753, NZ_CP022122_1_1258, NZ_CP022122_1_916, NZ_CP022122_1_546, NZ_CP022122_1_1435, NZ_CP022122_1_1436, NZ_CP022122_1_1438, NZ_CP022122_1_890, NZ_CP022122_1_891, NZ_CP022122_1_892, NZ_CP022122_1_1827, NZ_CP022122_1_632, NZ_CP022122_1_1268, NZ_CP022122_1_1266, NZ_CP022122_1_207, NZ_CP022122_1_1274, NZ_CP022122_1_1674, NZ_CP022122_1_1744, NZ_CP022122_1_1927, NZ_CP022122_1_1059, NZ_CP022122_1_294, NZ_CP022122_1_1021, NZ_CP022122_1_1022, NZ_CP022122_1_83, NZ_CP022122_1_1817, NZ_CP022122_1_397, NZ_CP022122_1_1409, NZ_CP022122_1_1410, NZ_CP022122_1_1485, NZ_CP022122_1_395, NZ_CP022122_1_216, NZ_CP022122_1_215, NZ_CP022122_1_1395, NZ_CP022122_1_1396, NZ_CP022122_1_1397, NZ_CP022122_1_1398, NZ_CP022122_1_1615, NZ_CP022122_1_249, NZ_CP022122_1_28, NZ_CP022122_1_1083, NZ_CP022122_1_585, NZ_CP022122_1_1408, NZ_CP022122_1_947, NZ_CP022122_1_461, NZ_CP022122_1_462, NZ_CP022122_1_463, NZ_CP022122_1_948, NZ_CP022122_1_1773, NZ_CP022122_1_1776, NZ_CP022122_1_2085, NZ_CP022122_1_1448, NZ_CP022122_1_203, NZ_CP022122_1_204, NZ_CP022122_1_205, NZ_CP022122_1_1987, NZ_CP022122_1_1651, NZ_CP022122_1_27, NZ_CP022122_1_29, NZ_CP022122_1_30, NZ_CP022122_1_31, NZ_CP022122_1_32, NZ_CP022122_1_1819, NZ_CP022122_1_218

Subsystem: Transport